Energy Metabolism in an organism or community that the file does not name
Subsystem of 4F10 (sirno/niche_expansion_data), a genome-scale metabolic model of an organism or community that the file does not name. It holds 9 reactions and 5 genes.
The model file names no subsystems; reactions are grouped by the subsystem or pathway that their identifiers have in BiGG, VMH, KEGG or MetaCyc, so a group may be only a fragment of its pathway.

- 2 Fe3+ [extracellular space] + Ubiquinol [cytosol] => 2 Fe2+ [extracellular space] + 2 H+ [extracellular space] + Ubiquinone [cytosol]. Quinon:iron(III) oxidoreductase, no gene assigned.
- 3 H+ + NADH + Ferredoxin (reduced form 4:2) => 2 H2 + NAD+ + Ferredoxin (oxidized form 4:2) in the cytosol. Ferredoxin NADH linked hydrogenase, encoded by SEED_fig_6666666_336700_peg_3375.
- 3 H+ [cytosol] + NADH [cytosol] + Ubiquinone [cytosol] => NAD+ [cytosol] + 2 H+ [extracellular space] + Ubiquinol [cytosol]. NADH dehydrogenase, encoded by SEED_fig_6666666_336700_peg_3375.
- 4 H+ [cytosol] + 0.5 O2 [cytosol] + 2 Ferrocytochrome C [cytosol] => H2O [cytosol] + 2 H+ [periplasm] + 2 Ferricytochrome c [cytosol]. Cytochrome-c oxidase (2 protons translocated) periplasm (EC 1.9.3.1), no gene assigned.
- Ferrocytochrome c C42H53FeN8O6S2 + Ferricytochrome c <=> Ferricytochrome b + Ferrocytochrome C in the cytosol. Cytochrome b Cytochrome c electron transfer, encoded by SEED_fig_6666666_336700_peg_3070.
- Menaquinol 8 [cytosol] + 2 Ferricytochrome b [cytosol] => Menaquinone 8 [cytosol] + 2 H+ [periplasm] + 2 Ferrocytochrome c C42H53FeN8O6S2 [cytosol]. Cytochrome b Menaquinone oxidoreductase, encoded by SEED_fig_6666666_336700_peg_1162.
- 3 H+ [cytosol] + Menaquinone 8 [cytosol] + Formate [periplasm] => Menaquinol 8 [cytosol] + CO2 [periplasm] + 2 H+ [periplasm]. Formate Dehydrogenase (menaquinone-8) (periplasm) 2 protons (EC 1.2.2.1), encoded by SEED_fig_6666666_336700_peg_2761.
- H+ [cytosol] + Menaquinol 8 [cytosol] + 2 Ferricytochrome c [cytosol] => Menaquinone 8 [cytosol] + 3 H+ [periplasm] + 2 Ferrocytochrome C [cytosol]. Menaquinone cytochrome oxidoreductase (periplasmic) 3 proton translocated / 2e-, encoded by SEED_fig_6666666_336700_peg_354.
- H+ [cytosol] + Ferricytochrome c [cytosol] + Periplasmic cytochromes c type - reduced [periplasm] => H+ [periplasm] + Ferrocytochrome C [cytosol] + Periplasmic cytochromes c type oxidized [periplasm]. Periplasmic Cytochromes Intracellular cytochrome electron transfer (proton coupled, 1 H+ in), encoded by SEED_fig_6666666_336700_peg_3070.